# Ascorbate and aldarate metabolism - Virgibacillus sp. SK37
KEGG pathway vir00053
Organism: Virgibacillus sp. SK37 (Prokaryotes > Bacteria > Bacilli > Virgibacillus)
Derived from the reference map by orthology, which does not show that the pathway is active here.
Class: Metabolism > Carbohydrate metabolism

Reactions
UDP-glucose => UDP-glucuronate. UDP-glucose + H2O + 2 NAD+ <=> UDP-glucuronate + 2 NADH + 2 H+ (R00286, EC 1.1.1.22). Catalysed by UDPglucose 6-dehydrogenase: X953_16515.
D-Glucuronolactone <=> D-Glucarate. D-Glucuronolactone + NAD+ + 2 H2O <=> D-Glucarate + NADH + H+ (R02957, EC 1.2.1.3). Catalysed by aldehyde dehydrogenase (NAD+): X953_15930, X953_10490, X953_07260, X953_07575.
2,5-Dioxopentanoate <=> 2-Oxoglutarate. 2,5-Dioxopentanoate + NADP+ + H2O <=> 2-Oxoglutarate + NADPH + H+ (R00264, EC 1.2.1.3). Catalysed by aldehyde dehydrogenase (NAD+): X953_15930, X953_10490, X953_07260, X953_07575.
